SRR9275122.asm1 (Gibbons-Lab/2021_microbiome_course_data): Valine, leucine, and isoleucine metabolism
Organism: an organism or community that the file does not name
22 reactions and 22 genes.
The model file names no subsystems; reactions are grouped by the subsystem or pathway that their identifiers have in BiGG, VMH, KEGG or MetaCyc, so a group may be only a fragment of its pathway.

reaction | equation | compartment | EC | gene rule | PMID
3AIBT2: L 3 aminoisobutyrate transaminase | L-Alanine + (S)-Methylmalonate semialdehyde <=> L-3-Amino-isobutanoate + Pyruvate | cytosol | - | k141_39_14 | -
ACHBS: 2-aceto-2-hydroxybutanoate synthase | 2-Oxobutanoate + H+ + Pyruvate => (S)-2-Aceto-2-hydroxybutanoate + CO2 | cytosol | 2.2.1.6 | k141_34_13 or k141_394_5 or k141_485_3 or k141_93_20 or (k141_34_13 and k141_93_20) or (k141_394_5 and k141_93_20) | -
KARA2: Ketol-acid reductoisomerase (2-Acetolactate) | (S)-2-Aceto-2-hydroxybutanoate + H+ + NADPH <=> (R)-2,3-Dihydroxy-3-methylpentanoate + NADP+ | cytosol | 1.1.1.86 | k141_394_2 | -
DHAD2: Dihydroxy-acid dehydratase (2,3-dihydroxy-3-methylpentanoate) | (R)-2,3-Dihydroxy-3-methylpentanoate => (S)-3-Methyl-2-oxopentanoate + H2O | cytosol | 4.2.1.9 | k141_394_6 | -
ILETA: Isoleucine transaminase | 2-Oxoglutarate + L-Isoleucine <=> (S)-3-Methyl-2-oxopentanoate + L-Glutamate | cytosol | 2.6.1.42 | k141_91_4 | -
LEUTA: Leucine transaminase | 2-Oxoglutarate + L-Leucine <=> 4-Methyl-2-oxopentanoate + L-Glutamate | cytosol | 2.6.1.42, 2.6.1.6, 2.6.1.67 | k141_91_4 | -
LEUTAi: Leucine transaminase (irreversible) | 4-Methyl-2-oxopentanoate + L-Glutamate => 2-Oxoglutarate + L-Leucine | cytosol | 2.6.1.42, 2.6.1.6, 2.6.1.67 | k141_132_5 | -
VALTA: Valine transaminase | 2-Oxoglutarate + L-Valine <=> 3-Methyl-2-oxobutanoate + L-Glutamate | cytosol | 2.6.1.42, 2.6.1.6 | k141_117_6 or k141_91_4 | -
IPPS: 2-isopropylmalate synthase | 3-Methyl-2-oxobutanoate + Acetyl-CoA + H2O => 3-Carboxy-3-hydroxy-4-methylpentanoate + CoA + H+ | cytosol | 2.3.3.13 | k141_391_3 or k141_391_6 | -
IPPMIb: 2-isopropylmalate hydratase | 2-Isopropylmaleate + H2O <=> 3-Carboxy-3-hydroxy-4-methylpentanoate | cytosol | 4.2.1.33 | k141_391_4 or k141_391_5 or (k141_391_4 and k141_391_5) | -
VPAMTr: Valine-pyruvate aminotransferase | 3-Methyl-2-oxobutanoate + L-Alanine <=> Pyruvate + L-Valine | cytosol | 2.6.1.66 | k141_185_38 | -
ACLS: Acetolactate synthase | H+ + 2 Pyruvate => (S)-2-Acetolactate + CO2 | cytosol | 2.2.1.6 | k141_34_13 or k141_394_5 or k141_485_3 or k141_93_20 or (k141_34_13 and k141_93_20) or (k141_394_5 and k141_93_20) | -
KARA1: Ketol-acid reductoisomerase (2,3-dihydroxy-3-methylbutanoate) | (R)-2,3-Dihydroxy-3-methylbutanoate + NADP+ <=> (S)-2-Acetolactate + H+ + NADPH | cytosol | 1.1.1.383, 1.1.1.86 | k141_394_2 | -
DHAD1: Dihydroxy-acid dehydratase (2,3-dihydroxy-3-methylbutanoate) | (R)-2,3-Dihydroxy-3-methylbutanoate => 3-Methyl-2-oxobutanoate + H2O | cytosol | 4.2.1.9 | k141_394_6 | -
IBHH | 2 methylbutyraldehyde + NADH <=> H+ + Isobutanol + NAD+ | cytosol | - | k141_605_14 | -
IPMD: 3-isopropylmalate dehydrogenase | 3-Carboxy-2-hydroxy-4-methylpentanoate + NAD+ => 3-Carboxy-4-methyl-2-oxopentanoate + H+ + NADH | cytosol | 1.1.1.85 | k141_391_7 or k141_404_2 | -
OMCDC: 2-Oxo-4-methyl-3-carboxypentanoate decarboxylation | 3-Carboxy-4-methyl-2-oxopentanoate + H+ => 4-Methyl-2-oxopentanoate + CO2 | cytosol | 1.1.1.85 | k141_391_7 or k141_404_2 (can also be spontaneous) | -
IPPMIa: 3-isopropylmalate dehydratase | 3-Carboxy-2-hydroxy-4-methylpentanoate <=> 2-Isopropylmaleate + H2O | cytosol | 4.2.1.33 | k141_391_4 or k141_391_5 or (k141_391_4 and k141_391_5) | -
IVCS: Isovaleryl CoA synthetase | 3-Methylbutanoic acid + ATP + CoA => AMP + Isovaleryl-CoA + Diphosphate | cytosol | - | k141_62_16 | -
MB2CFO | FAD + 2-methylbutanoyl-CoA => Trans-2-Methylbut-2-enoyl-CoA + FADH2 + 4 H+ | cytosol | - | k141_134_2 | -
THRD_L: L-threonine deaminase | L-Threonine => 2-Oxobutanoate + Ammonium | cytosol | 4.3.1.19 | k141_390_18 or k141_394_5 or k141_553_1 | -
ilvg: Isoleucine biosynthesi step i | 2-Oxobutanoate + Hydroxy ethyl Thiamin diphosphate => (S)-2-Aceto-2-hydroxybutanoate + Thiamine diphosphate | cytosol | - | k141_394_5 | -